SRR9220133.asm1 (Gibbons-Lab/2021_microbiome_course_data): Purine metabolism (De novo)
Organism: an organism or community that the file does not name
3 reactions and 4 genes.
The model file names no subsystems; reactions are grouped by the subsystem or pathway that their identifiers have in BiGG, VMH, KEGG or MetaCyc, so a group may be only a fragment of its pathway.

- ATP + Glycine + 5-Phospho-beta-D-ribosylamine ⇌ ADP + N1-(5-Phospho-D-ribosyl)glycinamide + H+ + Phosphate in the cytosol. Phosphoribosylamine---glycine ligase (EC 6.3.4.13), encoded by k141_71_2.
- ATP + 2-(Formamido)-N1-(5-phospho-D-ribosyl)acetamidine → ADP + 5-amino-1-(5-phospho-D-ribosyl)imidazole + Phosphate + H+ in the cytosol. Phosphoribosylformylglycinamidine cyclo-ligase (EC 6.3.3.1), encoded by k141_82_218.
- 5-amino-1-(5-phospho-D-ribosyl)imidazole + ATP + CO2 + H2O → 5-amino-1-(5-phospho-D-ribosyl)imidazole-4-carboxylate + ADP + 2 H+ + Phosphate in the cytosol. Phosphoribosylaminoimidazole carboxylase  ATP dependent, encoded by k141_81_47 and k141_81_48.

Genes: k141_81_47, k141_81_48, k141_71_2, k141_82_218